One subsystem of KB1 (AGStecher/OMM12-Resource), a genome-scale metabolic model of Enterococcus faecalis: 3 reactions.

1. Acetate:CoA ligase (AMP-forming), EC 6.2.1.1
   ATP + CoA + Acetate => PPi + H+ + AMP + Acetyl-CoA  (cytosol)

2. ATP:acetate adenylyltransferase, EC 6.2.1.1
   ATP + Acetate => PPi + Acetyl adenylate  (cytosol)

3. acetyl adenylate:CoA acetyltransferase, EC 6.2.1.1
   CoA + Acetyl adenylate => H+ + AMP + Acetyl-CoA  (cytosol)

Subsystem: PWY-8328